# Fatty acid metabolism - Congregicoccus parvus
KEGG pathway oba01212
Organism: Congregicoccus parvus (Prokaryotes > Bacteria > Verrucomicrobiota > Congregicoccus)
Projected from a reference pathway through KEGG orthologs, so not all of it need apply to this organism.
Only part of this genome's gene assignments is listed here.
Class: Pathway map

Fatty acid biosynthesis, elongation (module M00083, complete in this genome):
1. Acetyl-[acyl-carrier protein] + Malonyl-[acyl-carrier protein] => Acetoacetyl-[acp]. Acetyl-[acyl-carrier protein] + Malonyl-[acyl-carrier protein] <=> Acetoacetyl-[acp] + CO2 + Acyl-carrier protein (R04355, EC 2.3.1.179, 2.3.1.41). Catalysed by 3-oxoacyl-[acyl-carrier-protein] synthase I: fabB_1 (ASA1KI_20030), fabB_2 (ASA1KI_43330), ASA1KI_43350; 3-oxoacyl-[acyl-carrier-protein] synthase II: ASA1KI_28750, fabF_1 (ASA1KI_37300), fabF_2 (ASA1KI_45080).
2. Acetoacetyl-[acp] => (3R)-3-Hydroxybutanoyl-[acyl-carrier protein]. (3R)-3-Hydroxybutanoyl-[acyl-carrier protein] + NADP+ <=> Acetoacetyl-[acp] + NADPH + H+ (R04533, EC 1.1.1.100). Catalysed by 3-oxoacyl-[acyl-carrier protein] reductase: fabG_2 (ASA1KI_45100).
3. (3R)-3-Hydroxybutanoyl-[acyl-carrier protein] => But-2-enoyl-[acyl-carrier protein]. (3R)-3-Hydroxybutanoyl-[acyl-carrier protein] <=> But-2-enoyl-[acyl-carrier protein] + H2O (R04428, EC 4.2.1.59). Catalysed by 3-hydroxyacyl-[acyl-carrier-protein] dehydratase: fabZ (ASA1KI_28830); UDP-3-O-[3-hydroxymyristoyl] N-acetylglucosamine deacetylase / 3-hydroxyacyl-[acyl-carrier-protein] dehydratase: ASA1KI_44820.
4. But-2-enoyl-[acyl-carrier protein] => Butyryl-[acp]. Reaction R04429 or R04430.
5. Butyryl-[acp] + Malonyl-[acyl-carrier protein] => 3-Oxohexanoyl-[acp]. Butyryl-[acp] + Malonyl-[acyl-carrier protein] <=> 3-Oxohexanoyl-[acp] + CO2 + Acyl-carrier protein (R04952, EC 2.3.1.179, 2.3.1.41). Catalysed by 3-oxoacyl-[acyl-carrier-protein] synthase I: fabB_1, fabB_2, ASA1KI_43350; 3-oxoacyl-[acyl-carrier-protein] synthase II: ASA1KI_28750, fabF_1, fabF_2.
6. 3-Oxohexanoyl-[acp] => (3R)-3-Hydroxyhexanoyl-[acyl-carrier protein]. (3R)-3-Hydroxyhexanoyl-[acyl-carrier protein] + NADP+ <=> 3-Oxohexanoyl-[acp] + NADPH + H+ (R04953, EC 1.1.1.100). Catalysed by 3-oxoacyl-[acyl-carrier protein] reductase: fabG_2.
7. (3R)-3-Hydroxyhexanoyl-[acyl-carrier protein] => trans-Hex-2-enoyl-[acp]. (3R)-3-Hydroxyhexanoyl-[acyl-carrier protein] <=> trans-Hex-2-enoyl-[acp] + H2O (R04954, EC 4.2.1.59). Catalysed by 3-hydroxyacyl-[acyl-carrier-protein] dehydratase: fabZ; UDP-3-O-[3-hydroxymyristoyl] N-acetylglucosamine deacetylase / 3-hydroxyacyl-[acyl-carrier-protein] dehydratase: ASA1KI_44820.
8. trans-Hex-2-enoyl-[acp] => Hexanoyl-[acp]. Reaction R04955 or R04956.
9. Hexanoyl-[acp] + Malonyl-[acyl-carrier protein] => 3-Oxooctanoyl-[acp]. Hexanoyl-[acp] + Malonyl-[acyl-carrier protein] <=> 3-Oxooctanoyl-[acp] + CO2 + Acyl-carrier protein (R04957, EC 2.3.1.179, 2.3.1.41). Catalysed by 3-oxoacyl-[acyl-carrier-protein] synthase I: fabB_1, fabB_2, ASA1KI_43350; 3-oxoacyl-[acyl-carrier-protein] synthase II: ASA1KI_28750, fabF_1, fabF_2.
10. 3-Oxooctanoyl-[acp] => (3R)-3-Hydroxyoctanoyl-[acyl-carrier protein]. (3R)-3-Hydroxyoctanoyl-[acyl-carrier protein] + NADP+ <=> 3-Oxooctanoyl-[acp] + NADPH + H+ (R04536, EC 1.1.1.100). Catalysed by 3-oxoacyl-[acyl-carrier protein] reductase: fabG_2.
11. (3R)-3-Hydroxyoctanoyl-[acyl-carrier protein] => trans-Oct-2-enoyl-[acp]. (3R)-3-Hydroxyoctanoyl-[acyl-carrier protein] <=> trans-Oct-2-enoyl-[acp] + H2O (R04537, EC 4.2.1.59). Catalysed by 3-hydroxyacyl-[acyl-carrier-protein] dehydratase: fabZ; UDP-3-O-[3-hydroxymyristoyl] N-acetylglucosamine deacetylase / 3-hydroxyacyl-[acyl-carrier-protein] dehydratase: ASA1KI_44820.
12. trans-Oct-2-enoyl-[acp] => Octanoyl-[acp]. Reaction R04958 or R04959.
13. Octanoyl-[acp] + Malonyl-[acyl-carrier protein] => 3-Oxodecanoyl-[acp]. Octanoyl-[acp] + Malonyl-[acyl-carrier protein] <=> 3-Oxodecanoyl-[acp] + CO2 + Acyl-carrier protein (R04960, EC 2.3.1.179, 2.3.1.41). Catalysed by 3-oxoacyl-[acyl-carrier-protein] synthase I: fabB_1, fabB_2, ASA1KI_43350; 3-oxoacyl-[acyl-carrier-protein] synthase II: ASA1KI_28750, fabF_1, fabF_2.
14. 3-Oxodecanoyl-[acp] => (3R)-3-Hydroxydecanoyl-[acyl-carrier protein]. (3R)-3-Hydroxydecanoyl-[acyl-carrier protein] + NADP+ <=> 3-Oxodecanoyl-[acp] + NADPH (R04534, EC 1.1.1.100). Catalysed by 3-oxoacyl-[acyl-carrier protein] reductase: fabG_2.
15. (3R)-3-Hydroxydecanoyl-[acyl-carrier protein] => trans-Dec-2-enoyl-[acp]. (3R)-3-Hydroxydecanoyl-[acyl-carrier protein] <=> trans-Dec-2-enoyl-[acp] + H2O (R04535, EC 4.2.1.59). Catalysed by 3-hydroxyacyl-[acyl-carrier-protein] dehydratase: fabZ; UDP-3-O-[3-hydroxymyristoyl] N-acetylglucosamine deacetylase / 3-hydroxyacyl-[acyl-carrier-protein] dehydratase: ASA1KI_44820.
16. trans-Dec-2-enoyl-[acp] => Decanoyl-[acp]. Reaction R04961 or R04962.
17. Decanoyl-[acp] + Malonyl-[acyl-carrier protein] => 3-Oxododecanoyl-[acp]. Decanoyl-[acp] + Malonyl-[acyl-carrier protein] <=> 3-Oxododecanoyl-[acp] + CO2 + Acyl-carrier protein (R04963, EC 2.3.1.179, 2.3.1.41). Catalysed by 3-oxoacyl-[acyl-carrier-protein] synthase I: fabB_1, fabB_2, ASA1KI_43350; 3-oxoacyl-[acyl-carrier-protein] synthase II: ASA1KI_28750, fabF_1, fabF_2.
18. 3-Oxododecanoyl-[acp] => (3R)-3-Hydroxydodecanoyl-[acyl-carrier protein]. (3R)-3-Hydroxydodecanoyl-[acyl-carrier protein] + NADP+ <=> 3-Oxododecanoyl-[acp] + NADPH + H+ (R04964, EC 1.1.1.100). Catalysed by 3-oxoacyl-[acyl-carrier protein] reductase: fabG_2.
19. (3R)-3-Hydroxydodecanoyl-[acyl-carrier protein] => trans-Dodec-2-enoyl-[acp]. (3R)-3-Hydroxydodecanoyl-[acyl-carrier protein] <=> trans-Dodec-2-enoyl-[acp] + H2O (R04965, EC 4.2.1.59). Catalysed by 3-hydroxyacyl-[acyl-carrier-protein] dehydratase: fabZ; UDP-3-O-[3-hydroxymyristoyl] N-acetylglucosamine deacetylase / 3-hydroxyacyl-[acyl-carrier-protein] dehydratase: ASA1KI_44820.
20. trans-Dodec-2-enoyl-[acp] => Dodecanoyl-[acyl-carrier protein]. Reaction R04724 or R04725.
21. Dodecanoyl-[acyl-carrier protein] + Malonyl-[acyl-carrier protein] => 3-Oxotetradecanoyl-[acp]. Dodecanoyl-[acyl-carrier protein] + Malonyl-[acyl-carrier protein] <=> 3-Oxotetradecanoyl-[acp] + CO2 + Acyl-carrier protein (R04726, EC 2.3.1.179, 2.3.1.41). Catalysed by 3-oxoacyl-[acyl-carrier-protein] synthase I: fabB_1, fabB_2, ASA1KI_43350; 3-oxoacyl-[acyl-carrier-protein] synthase II: ASA1KI_28750, fabF_1, fabF_2.
22. 3-Oxotetradecanoyl-[acp] => (3R)-3-Hydroxytetradecanoyl-[acyl-carrier protein]. (3R)-3-Hydroxytetradecanoyl-[acyl-carrier protein] + NADP+ <=> 3-Oxotetradecanoyl-[acp] + NADPH + H+ (R04566, EC 1.1.1.100). Catalysed by 3-oxoacyl-[acyl-carrier protein] reductase: fabG_2.
23. (3R)-3-Hydroxytetradecanoyl-[acyl-carrier protein] => trans-Tetradec-2-enoyl-[acp]. (3R)-3-Hydroxytetradecanoyl-[acyl-carrier protein] <=> trans-Tetradec-2-enoyl-[acp] + H2O (R04568, EC 4.2.1.59). Catalysed by 3-hydroxyacyl-[acyl-carrier-protein] dehydratase: fabZ; UDP-3-O-[3-hydroxymyristoyl] N-acetylglucosamine deacetylase / 3-hydroxyacyl-[acyl-carrier-protein] dehydratase: ASA1KI_44820.
24. trans-Tetradec-2-enoyl-[acp] => Tetradecanoyl-[acp]. Reaction R04966 or R04967.
25. Tetradecanoyl-[acp] + Malonyl-[acyl-carrier protein] => 3-Oxohexadecanoyl-[acp]. Tetradecanoyl-[acp] + Malonyl-[acyl-carrier protein] <=> 3-Oxohexadecanoyl-[acp] + CO2 + Acyl-carrier protein (R04968, EC 2.3.1.179, 2.3.1.41). Catalysed by 3-oxoacyl-[acyl-carrier-protein] synthase I: fabB_1, fabB_2, ASA1KI_43350; 3-oxoacyl-[acyl-carrier-protein] synthase II: ASA1KI_28750, fabF_1, fabF_2.
26. 3-Oxohexadecanoyl-[acp] => (3R)-3-Hydroxypalmitoyl-[acyl-carrier protein]. (3R)-3-Hydroxypalmitoyl-[acyl-carrier protein] + NADP+ <=> 3-Oxohexadecanoyl-[acp] + NADPH + H+ (R04543, EC 1.1.1.100). Catalysed by 3-oxoacyl-[acyl-carrier protein] reductase: fabG_2.
27. (3R)-3-Hydroxypalmitoyl-[acyl-carrier protein] => trans-Hexadec-2-enoyl-[acp]. (3R)-3-Hydroxypalmitoyl-[acyl-carrier protein] <=> trans-Hexadec-2-enoyl-[acp] + H2O (R04544, EC 4.2.1.59). Catalysed by 3-hydroxyacyl-[acyl-carrier-protein] dehydratase: fabZ; UDP-3-O-[3-hydroxymyristoyl] N-acetylglucosamine deacetylase / 3-hydroxyacyl-[acyl-carrier-protein] dehydratase: ASA1KI_44820.
28. trans-Hexadec-2-enoyl-[acp] => Hexadecanoyl-[acp]. Reaction R04969 or R04970.

Further reactions:
* Acetyl-CoA => Malonyl-CoA. ATP + Acetyl-CoA + HCO3- <=> ADP + Orthophosphate + Malonyl-CoA (R00742, EC 6.4.1.2). Catalysed by acetyl-CoA carboxylase, biotin carboxylase subunit: accC (ASA1KI_04530); acetyl-CoA carboxylase carboxyl transferase subunit alpha: ASA1KI_18720; acetyl-CoA carboxylase carboxyl transferase subunit beta: accD (ASA1KI_18240).
* Malonyl-CoA => Malonyl-[acyl-carrier protein]. Malonyl-CoA + Acyl-carrier protein <=> CoA + Malonyl-[acyl-carrier protein] (R01626, EC 2.3.1.39). Catalysed by [acyl-carrier-protein] S-malonyltransferase: fabD (ASA1KI_30830).
* Hexadecanoyl-[acp] => 3-Oxostearoyl-[acp]. Hexadecanoyl-[acp] + Malonyl-[acyl-carrier protein] <=> 3-Oxostearoyl-[acp] + Acyl-carrier protein + CO2 (R07762, EC 2.3.1.179, 2.3.1.41). Catalysed by 3-oxoacyl-[acyl-carrier-protein] synthase I: fabB_1, fabB_2, ASA1KI_43350; 3-oxoacyl-[acyl-carrier-protein] synthase II: ASA1KI_28750, fabF_1, fabF_2.
* 3-Oxostearoyl-[acp] => (3R)-3-Hydroxyoctadecanoyl-[acyl-carrier protein]. 3-Oxostearoyl-[acp] + NADPH + H+ <=> (3R)-3-Hydroxyoctadecanoyl-[acyl-carrier protein] + NADP+ (R07763, EC 1.1.1.100). Catalysed by 3-oxoacyl-[acyl-carrier protein] reductase: fabG_2.
* (3R)-3-Hydroxyoctadecanoyl-[acyl-carrier protein] => (2E)-Octadecenoyl-[acp]. (3R)-3-Hydroxyoctadecanoyl-[acyl-carrier protein] <=> (2E)-Octadecenoyl-[acp] + H2O (R07764, EC 2.3.1.-, 4.2.1.-). Catalysed by 3-hydroxyacyl-[acyl-carrier-protein] dehydratase: fabZ.

Modules complete in this genome:
* Fatty acid biosynthesis, elongation (M00083)
